Alanine and Aspartate Metabolism in Bacillus subtilis
Subsystem of Bacillus subtilis 46.1-3 (Dengtongchu/Genome-metabolic-model), a genome-scale metabolic model of Bacillus subtilis. It holds 8 reactions and 15 genes.
The model file names no subsystems; reactions are grouped by the subsystem or pathway that their identifiers have in BiGG, VMH, KEGG or MetaCyc, so a group may be only a fragment of its pathway.

reaction | equation | compartment | EC | gene rule | PMID
ALAR: Alanine racemase | L-Alanine <-> D-Alanine | cytosol | 5.1.1.1 | NODE_13_length_87913_cov_97_447059_1 or NODE_14_length_79216_cov_97_928701_59 or NODE_2_length_177957_cov_100_067205_35 or NODE_5_length_142909_cov_105_959085_100 or NODE_78_length_4693_cov_89_392686_1 | -
ALATA_L: L-alanine transaminase | 2-Oxoglutarate + L-Alanine <-> L-Glutamate + Pyruvate | cytosol | 2.6.1.2 | NODE_34_length_40571_cov_103_305470_3 | -
ASPTA: Aspartate transaminase | 2-Oxoglutarate + L-Aspartate <-> L-Glutamate + Oxaloacetate | cytosol | 2.6.1.1 | NODE_11_length_92788_cov_99_675021_30 or NODE_44_length_27353_cov_103_618661_25 | -
ASNNpp: L-asparaginase | L-Asparagine + H2O -> L-Aspartate + Ammonium | periplasm | 3.5.1.1, 3.5.1.38, 3.5.5.4 | NODE_6_length_140871_cov_106_585337_88 | -
ASNN: L-asparaginase | L-Asparagine + H2O -> L-Aspartate + Ammonium | cytosol | 3.5.1.1, 3.5.1.38, 3.5.5.4 | NODE_45_length_26553_cov_101_596129_4 or NODE_6_length_140871_cov_106_585337_88 | -
ASNS1: Asparagine synthase (glutamine-hydrolysing) | L-Aspartate + ATP + L-Glutamine + H2O -> AMP + L-Asparagine + L-Glutamate + H+ + Diphosphate | cytosol | 6.3.5.4 | NODE_15_length_78103_cov_103_926529_32 or NODE_21_length_65112_cov_104_561672_41 or NODE_9_length_120054_cov_101_190613_41 | -
ASPO1: L-aspartate oxidase | L-Aspartate + H2O + O2 -> Hydrogen peroxide + Ammonium + Oxaloacetate | cytosol | 1.4.3.16, 1.4.3.2 | NODE_17_length_69658_cov_100_357797_30 | -
ASPT: L-aspartase | L-Aspartate -> Fumarate + Ammonium | cytosol | 4.3.1.1 | NODE_45_length_26553_cov_101_596129_3 | -